Pyruvate metabolism in Prochlorococcus marinus subsp. pastoris str. CCMP1986
Subsystem of Prochlorococcus MED4 (NWBRaVE/p-hm2-amgs-in-med4), a genome-scale metabolic model of Prochlorococcus marinus subsp. pastoris str. CCMP1986. It holds 7 reactions and 9 genes.

reaction | equation | compartment | EC | gene rule | PMID
Malic enzyme | NAD+ + (S)-Malate => NADH + CO2 + Pyruvate + H+ | cytoplasm | - | COBRAProtein146 | -
ATP:acetate adenylyltransferase | ATP + Acetate => Diphosphate + Acetyl adenylate | cytoplasm | - | COBRAProtein245 | -
acetyl adenylate:CoA acetyltransferase | CoA + Acetyl adenylate => AMP + Acetyl_CoA | cytoplasm | - | COBRAProtein245 | -
Acetyl-CoA:carbon-dioxide ligase | ATP + H+ + HCO3- + Acetyl_CoA => ADP + Orthophosphate + Malonyl-CoA | cytoplasm | - | COBRAProtein9 and COBRAProtein19 and COBRAProtein203 and COBRAProtein291 | -
(S)-Malate:FAD oxidoreductase | FAD + (S)-Malate <=> Oxaloacetate + FADH2 | cytoplasm | - | COBRAProtein163 | -
Phophoenolpyruvate carboxykinase | Diphosphate + Oxaloacetate => Orthophosphate + CO2 + Phosphoenolpyruvate | cytoplasm | - | COBRAProtein145 | -
Phosphoenolpyruvate carboxylase | H2O + CO2 + Phosphoenolpyruvate => Orthophosphate + Oxaloacetate | cytoplasm | - | COBRAProtein509 | -

Genes: COBRAProtein145, COBRAProtein146, COBRAProtein245, COBRAProtein509, COBRAProtein9, COBRAProtein19, COBRAProtein203, COBRAProtein291, COBRAProtein163